# Folate biosynthesis - Granulibacter bethesdensis CGDNIH2
KEGG pathway gbh00790
Organism: Granulibacter bethesdensis CGDNIH2 (Prokaryotes > Bacteria > Alphaproteobacteria > Granulibacter)
The steps and any description are KEGG's general ones. This genome's genes are matched to them by orthology.
Class: Metabolism > Metabolism of cofactors and vitamins

Molybdenum cofactor biosynthesis, GTP => molybdenum cofactor (module M00880, complete in this genome):
Step 1: GTP => (8S)-3',8-Cyclo-7,8-dihydroguanosine 5'-triphosphate. GTP + S-Adenosyl-L-methionine + Reduced acceptor <=> (8S)-3',8-Cyclo-7,8-dihydroguanosine 5'-triphosphate + 5'-Deoxyadenosine + L-Methionine + Acceptor (R09394, EC 4.1.99.22). Catalysed by GTP 3',8-cyclase: GbCGDNIH2_0592.
Step 2: (8S)-3',8-Cyclo-7,8-dihydroguanosine 5'-triphosphate => Precursor Z. (8S)-3',8-Cyclo-7,8-dihydroguanosine 5'-triphosphate + H2O <=> Precursor Z + Diphosphate (R11372, EC 4.6.1.17). Catalysed by cyclic pyranopterin monophosphate synthase: GbCGDNIH2_0818.
Step 3: Precursor Z => Molybdopterin. Precursor Z + 2 Thiocarboxy-[sulfur-carrier protein] <=> Molybdopterin + 2 Sulfur-carrier protein (R09395, EC 2.8.1.12). Catalysed by molybdopterin synthase catalytic subunit: GbCGDNIH2_2087.
Step 4: Molybdopterin => Adenylated molybdopterin. ATP + Molybdopterin <=> Diphosphate + Adenylated molybdopterin (R09726, EC 2.7.7.75). Catalysed by molybdopterin adenylyltransferase: GbCGDNIH2_1853.
Step 5: Adenylated molybdopterin => Molybdoenzyme molybdenum cofactor. Adenylated molybdopterin + Molybdate <=> Molybdoenzyme molybdenum cofactor + AMP + H2O (R09735, EC 2.10.1.1). Catalysed by molybdopterin molybdotransferase: GbCGDNIH2_0817.

PreQ1 biosynthesis, GTP => 7-Aminomethyl-7-deazaguanine (module M00988, partly present):
Step 1: GTP => Formamidopyrimidine nucleoside triphosphate. GTP + H2O <=> Formamidopyrimidine nucleoside triphosphate (R00428, EC 3.5.4.16). Catalysed by GTP cyclohydrolase IA: GbCGDNIH2_0087.
Step 2: Formamidopyrimidine nucleoside triphosphate => 2,5-Diaminopyrimidine nucleoside triphosphate. Formamidopyrimidine nucleoside triphosphate + H2O <=> 2,5-Diaminopyrimidine nucleoside triphosphate + Formate (R05046, EC 3.5.4.16). Catalysed by GTP cyclohydrolase IA: GbCGDNIH2_0087.
Step 3: 2,5-Diaminopyrimidine nucleoside triphosphate <=> 2,5-Diamino-6-(5'-triphosphoryl-3',4'-trihydroxy-2'-oxopentyl)-amino-4-oxopyrimidine (R05048, EC 3.5.4.16). Catalysed by GTP cyclohydrolase IA: GbCGDNIH2_0087.
Step 4: 2,5-Diamino-6-(5'-triphosphoryl-3',4'-trihydroxy-2'-oxopentyl)-amino-4-oxopyrimidine => 7,8-Dihydroneopterin 3'-triphosphate. 7,8-Dihydroneopterin 3'-triphosphate + H2O <=> 2,5-Diamino-6-(5'-triphosphoryl-3',4'-trihydroxy-2'-oxopentyl)-amino-4-oxopyrimidine (R04639, EC 3.5.4.16). Catalysed by GTP cyclohydrolase IA: GbCGDNIH2_0087.
Step 5: 7,8-Dihydroneopterin 3'-triphosphate => 6-Carboxy-5,6,7,8-tetrahydropterin. 7,8-Dihydroneopterin 3'-triphosphate + H2O <=> 6-Carboxy-5,6,7,8-tetrahydropterin + Acetaldehyde + Triphosphate (R09959, EC 4.1.2.50). Catalysed by 6-pyruvoyltetrahydropterin/6-carboxytetrahydropterin synthase: GbCGDNIH2_2304.
Step 6: 6-Carboxy-5,6,7,8-tetrahydropterin => 7-Carboxy-7-carbaguanine. 6-Carboxy-5,6,7,8-tetrahydropterin <=> 7-Carboxy-7-carbaguanine + Ammonia (R10002, EC 4.3.99.3). Catalysed by 7-carboxy-7-deazaguanine synthase: GbCGDNIH2_2305.
Step 7: 7-Carboxy-7-carbaguanine => 7-Cyano-7-carbaguanine. Reaction R09978. No gene is listed for this step.
Step 8: 7-Cyano-7-carbaguanine => 7-Aminomethyl-7-carbaguanine. 7-Aminomethyl-7-carbaguanine + 2 NADP+ <=> 7-Cyano-7-carbaguanine + 2 NADPH + 2 H+ (R07605, EC 1.7.1.13). Catalysed by 7-cyano-7-deazaguanine reductase: GbCGDNIH2_0291.

Further reactions:
6-(Hydroxymethyl)-7,8-dihydropterin => 6-Hydroxymethyl-7,8-dihydropterin diphosphate. ATP + 6-(Hydroxymethyl)-7,8-dihydropterin <=> AMP + 6-Hydroxymethyl-7,8-dihydropterin diphosphate (R03503, EC 2.7.6.3). Catalysed by 2-amino-4-hydroxy-6-hydroxymethyldihydropteridine diphosphokinase: GbCGDNIH2_0987.
6-(Hydroxymethyl)-7,8-dihydropterin => Dihydropteroate. 6-(Hydroxymethyl)-7,8-dihydropterin + 4-Aminobenzoate <=> Dihydropteroate + H2O (R03066, EC 2.5.1.15). Catalysed by dihydropteroate synthase: GbCGDNIH2_1111.
6-Hydroxymethyl-7,8-dihydropterin diphosphate => Dihydropteroate. 6-Hydroxymethyl-7,8-dihydropterin diphosphate + 4-Aminobenzoate <=> Diphosphate + Dihydropteroate (R03067, EC 2.5.1.15). Catalysed by dihydropteroate synthase: GbCGDNIH2_1111.
Dihydropteroate => Dihydrofolate. ATP + Dihydropteroate + L-Glutamate <=> ADP + Orthophosphate + Dihydrofolate (R02237, EC 6.3.2.12, 6.3.2.17). Catalysed by dihydrofolate synthase / folylpolyglutamate synthase: GbCGDNIH2_2012.
GTP => 2,5-Diamino-6-(5-phospho-D-ribosylamino)pyrimidin-4(3H)-one. GTP + 4 H2O <=> Formate + 2,5-Diamino-6-(5-phospho-D-ribosylamino)pyrimidin-4(3H)-one + 2 Orthophosphate (R00425, EC 3.5.4.25). Catalysed by 3,4-dihydroxy 2-butanone 4-phosphate synthase / GTP cyclohydrolase II: GbCGDNIH2_1005.
7,8-Dihydroneopterin 3'-triphosphate => 6-Pyruvoyltetrahydropterin. 7,8-Dihydroneopterin 3'-triphosphate <=> 6-Pyruvoyltetrahydropterin + Triphosphate (R04286, EC 4.2.3.12). Catalysed by 6-pyruvoyltetrahydropterin/6-carboxytetrahydropterin synthase: GbCGDNIH2_2304.
Tetrahydrofolate <=> THF-L-glutamate. ATP + Tetrahydrofolate + L-Glutamate <=> ADP + Orthophosphate + THF-L-glutamate (R00942, EC 6.3.2.17). Catalysed by dihydrofolate synthase / folylpolyglutamate synthase: GbCGDNIH2_2012.
4a-Hydroxytetrahydrobiopterin => Dihydrobiopterin. 4a-Hydroxytetrahydrobiopterin <=> Dihydrobiopterin + H2O (R04734, EC 4.2.1.96). Catalysed by 4a-hydroxytetrahydrobiopterin dehydratase: GbCGDNIH2_0777.
Molybdoenzyme molybdenum cofactor => Guanylyl molybdenum cofactor. Molybdoenzyme molybdenum cofactor + GTP <=> Guanylyl molybdenum cofactor + Diphosphate (R11581, EC 2.7.7.77). Catalysed by molybdenum cofactor guanylyltransferase: GbCGDNIH2_2366.
Molybdoenzyme molybdenum cofactor => Cytidylyl molybdenum cofactor. Molybdoenzyme molybdenum cofactor + CTP <=> Cytidylyl molybdenum cofactor + Diphosphate (R11582, EC 2.7.7.76). Catalysed by molybdenum cofactor cytidylyltransferase: GbCGDNIH2_0925.
Chorismate => 4-Amino-4-deoxychorismate. Chorismate + L-Glutamine <=> 4-Amino-4-deoxychorismate + L-Glutamate (R01716, EC 2.6.1.85). Catalysed by para-aminobenzoate synthetase: GbCGDNIH2_0760.
7,8-Dihydromethanopterin => 5,6,7,8-Tetrahydromethanopterin. 5,6,7,8-Tetrahydromethanopterin + NADP+ <=> 7,8-Dihydromethanopterin + H+ + NADPH (R03388, EC 1.5.1.47). Catalysed by dihydromethanopterin reductase: GbCGDNIH2_1342.
5,6,7,8-Tetrahydromethanopterin => Tetrahydrosarcinapterin. ATP + 5,6,7,8-Tetrahydromethanopterin + L-Glutamate <=> ADP + Orthophosphate + Tetrahydrosarcinapterin (R09594, EC 6.3.2.33). Catalysed by tetrahydromethanopterin:alpha-L-glutamate ligase: GbCGDNIH2_0772.
7,8-Dihydromethanopterin => 5,6,7,8-Tetrahydromethanopterin. 5,6,7,8-Tetrahydromethanopterin + Acceptor <=> 7,8-Dihydromethanopterin + Reduced acceptor (R10802, EC 1.5.99.15). Catalysed by dihydromethanopterin reductase (acceptor): GbCGDNIH2_0764.
5-Phospho-alpha-D-ribose 1-diphosphate + 4-Hydroxybenzoate => 4-(beta-D-Ribofuranosyl)phenol 5'-phosphate. 5-Phospho-alpha-D-ribose 1-diphosphate + 4-Hydroxybenzoate <=> 4-(beta-D-Ribofuranosyl)phenol 5'-phosphate + CO2 + Diphosphate (R11102, EC 2.4.2.54). Catalysed by beta-ribofuranosylaminobenzene 5'-phosphate synthase: GbCGDNIH2_0776.
THF-polyglutamate <=> THF-polyglutamate. ATP + THF-polyglutamate(n) + L-Glutamate <=> ADP + Orthophosphate + THF-polyglutamate(n+1) (R04241, EC 6.3.2.17). Catalysed by dihydrofolate synthase / folylpolyglutamate synthase: GbCGDNIH2_2012.

Compounds on the reference map, across all species:
GTP; Tetrahydrofolate; 5-Phospho-alpha-D-ribose 1-diphosphate; 4-Hydroxybenzoate; Chorismate; Glycolaldehyde; Dihydrobiopterin; Tetrahydrobiopterin; Dihydrofolate; Folate; 4-Aminobenzoate; Sepiapterin; Dihydropteroate; 5,6,7,8-Tetrahydromethanopterin; 6-(Hydroxymethyl)-7,8-dihydropterin; 2,5-Diamino-6-(5-phospho-D-ribosylamino)pyrimidin-4(3H)-one; Pyrimidodiazepine; 7,8-Dihydrobiopterin; THF-polyglutamate; 6-Pyruvoyltetrahydropterin; 6-Lactoyl-5,6,7,8-tetrahydropterin; 6-Hydroxymethyl-7,8-dihydropterin diphosphate; 7,8-Dihydroneopterin; 7,8-Dihydroneopterin 3'-triphosphate; Formamidopyrimidine nucleoside triphosphate; 2,5-Diaminopyrimidine nucleoside triphosphate; Molybdopterin; Dihydroneopterin phosphate; Neopterin; 7,8-Dihydromethanopterin; 2,5-Diamino-6-(5'-triphosphoryl-3',4'-trihydroxy-2'-oxopentyl)-amino-4-oxopyrimidine; Biopterin; THF-L-glutamate; 4-Amino-4-deoxychorismate; 4a-Hydroxytetrahydrobiopterin; 7-Cyano-7-carbaguanine; 7-Aminomethyl-7-carbaguanine; Molybdoenzyme molybdenum cofactor; Precursor Z; Tetrahydrosarcinapterin; Adenylated molybdopterin; Guanylyl molybdenum cofactor; 6-Carboxy-5,6,7,8-tetrahydropterin; 7-Carboxy-7-carbaguanine; L-threo-Tetrahydrobiopterin; 4-(beta-D-Ribofuranosyl)aniline 5'-phosphate; N-[(7,8-Dihydropterin-6-yl)methyl]-4-(beta-D-ribofuranosyl)aniline 5'-phosphate; 7,8-Dihydroneopterin 2'-phosphate; 7,8-Dihydroneopterin 2',3'-cyclic phosphate; 5,6,7,8-Tetrahydromonapterin; 7,8-Dihydromonapterin; 7,8-Dihydroxanthopterin; 7,8-Dihydromonapterin 3'-triphosphate; 4-(beta-D-Ribofuranosyl)phenol 5'-phosphate; (8S)-3',8-Cyclo-7,8-dihydroguanosine 5'-triphosphate; Cytidylyl molybdenum cofactor; Thio-molybdenum cofactor; 6-(1'-Hydroxy-2'-oxopropyl)-tetrahydropterin

Modules complete in this genome:
Molybdenum cofactor biosynthesis, GTP => molybdenum cofactor (M00880)

Related pathways:
Purine metabolism; Benzoate degradation; Phenylalanine, tyrosine and tryptophan biosynthesis; One carbon pool by folate; Methane metabolism
